autoinducer AI-2 biosynthesis II (Vibrio) in an organism or community that the file does not name
Subsystem of metaCycRxns (SysBioChalmers/RAVEN), a genome-scale metabolic model of an organism or community that the file does not name. It holds 6 reactions.

reaction | equation | compartment | EC | gene rule | PMID
RXN-7605 | Demethylated-methyl-acceptors + S-Adenosyl-L-methionine => S-Adenosyl-homocysteine + Methylated-methyl-acceptors + H+ | several | - | - | -
ADENOSYLHOMOCYSTEINE-NUCLEOSIDASE-RXN: S-Adenosyl-L-homocysteine homocysteinylribohydrolase | S-Adenosyl-homocysteine + H2O => Adenine + S-Ribosylhomocysteine | several | 3.2.2.9 | - | -
RIBOSYLHOMOCYSTEINASE-RXN: S-(5-deoxy-D-ribos-5-yl)-L-homocysteine homocysteine-lyase | S-Ribosylhomocysteine => 4-5-dihydroxy-2-3-pentanedione + Homocysteine | several | 4.4.1.21 | - | -
RXN-10016 | 4-5-dihydroxy-2-3-pentanedione => (2S,4S)-2-methyl-2,4-dihydroxydihydrofuran-3-one | several | - | - | -
RXN-10018 | (2S,4S)-2-methyl-2,4-dihydroxydihydrofuran-3-one + H2O => (2S,4S)-2-methyl-2,3,3,4-tetrahydroxytetrahydrofuran | several | - | - | -
RXN-10019 | (2S,4S)-2-methyl-2,3,3,4-tetrahydroxytetrahydrofuran + B(OH)4(-) => AI-2 + 2 H2O | several | - | - | -